AGORA2 Acinetobacter sp SH024: Pyrimidine synthesis
Organism: Acinetobacter sp SH024
9 reactions and 18 genes.

1. Carbamoyl-Phosphate Synthase (Glutamine-Hydrolysing) (CBPS), EC 6.3.5.5
   2 ATP + L-glutamine + H2O + Bicarbonate -> 2 ADP + Carbamoyl phosphate + L-glutamate + 2 H+ + phosphate  (cytosol)
   Genes: HMPREF0013_RS16510 and HMPREF0013_RS16505

2. aspartate carbamoyltransferase (ASPCT), EC 2.1.3.2
   L-aspartate + Carbamoyl phosphate -> N-Carbamoyl-L-aspartate + H+ + phosphate  (cytosol)
   Genes: HMPREF0013_RS09950

3. Dihydroorotase (DHORTS), EC 3.5.2.3
   (S)-dihydroorotate + H2O <-> N-Carbamoyl-L-aspartate + H+  (cytosol)
   Genes: HMPREF0013_RS09945 or HMPREF0013_RS10660

4. CTP Synthase (Glutamine) (CTPS2), EC 6.3.4.2
   ATP + L-glutamine + H2O + UTP -> ADP + CTP + L-glutamate + 2 H+ + phosphate  (cytosol)
   Genes: HMPREF0013_RS06150

5. dihydoorotic acid dehydrogenase (quinone8) (DHORD2), EC 1.3.5.2
   (S)-dihydroorotate + Ubiquinone-8 -> Orotate + Ubiquinol-8  (cytosol)
   Genes: HMPREF0013_RS14285

6. Orotidine-5-phosphate pyrophosphate phosphoribosyltransferase (OROTPT), EC 2.4.2.10
   Orotate + 5-Phospho-alpha-D-ribose 1-diphosphate -> Orotidine 5-phosphate + Diphosphate  (cytosol)
   Genes: HMPREF0013_RS19435

7. Orotidine-5-Phosphate Decarboxylase (OMPDC), EC 4.1.1.23
   H+ + Orotidine 5-phosphate -> CO2 + UMP  (cytosol)
   Genes: HMPREF0013_RS07770

8. dihydroorotic acid (menaquinone-8) (DHORD5), EC 1.3.5.2
   (S)-dihydroorotate + Menaquinone 8 -> Menaquinol 8 + Orotate  (cytosol)
   Genes: HMPREF0013_RS14285

9. yUMP synthetase (YUMPS), EC 4.2.1.70
   alpha-D-Ribose 5-phosphate + uracil <-> H2O + Pseudouridine 5-phosphate  (cytosol)
   Genes: ((HMPREF0013_RS15510 or HMPREF0013_RS17730) and HMPREF0013_RS20365) or (HMPREF0013_RS11805 and HMPREF0013_RS17620 and (HMPREF0013_RS15440 or HMPREF0013_RS22735) and unknown gene and HMPREF0013_RS11955 and HMPREF0013_RS13600)